Threonine and Lysine Metabolism in an organism or community that the file does not name
Subsystem of ModelinRefCondition_uaagmda_c (bgoli/cbmpy-dev), a genome-scale metabolic model of an organism or community that the file does not name. It holds 10 reactions.
The model file names no subsystems; reactions are grouped by the subsystem or pathway that their identifiers have in BiGG, VMH, KEGG or MetaCyc, so a group may be only a fragment of its pathway.

- ATP + L-Homoserine → ADP + H+ + O-Phospho-L-homoserine in the cytosol. homoserine kinase (EC 2.7.1.39), no gene assigned.
- H2O + O-Phospho-L-homoserine → Phosphate + L-Threonine in the cytosol. threonine synthase (EC 4.2.3.1), no gene assigned.
- H2O + N-Succinyl-LL-2,6-diaminoheptanedioate → LL-2,6-Diaminoheptanedioate + Succinate in the cytosol. succinyl-diaminopimelate desuccinylase (EC 3.5.1.18), no gene assigned.
- LL-2,6-Diaminoheptanedioate ⇌ meso-2,6-Diaminoheptanedioate in the cytosol. diaminopimelate epimerase (EC 5.1.1.7), no gene assigned.
- H+ + meso-2,6-Diaminoheptanedioate → CO2 + L-Lysine in the cytosol. diaminopimelate decarboxylase (EC 4.1.1.20), no gene assigned.
- H+ + L-Lysine → CO2 + 1,5-Diaminopentane in the cytosol. lysine decarboxylase (EC 4.1.1.18), no gene assigned.
- 2-Oxoglutarate + N-Succinyl-LL-2,6-diaminoheptanedioate ⇌ L-Glutamate + N-Succinyl-2-L-amino-6-oxoheptanedioate in the cytosol. succinyldiaminopimelate transaminase (EC 2.6.1.17), no gene assigned.
- Pyruvate + L-Aspartate 4-semialdehyde → H+ + 2 H2O + 2,3-Dihydrodipicolinate in the cytosol. dihydrodipicolinate synthase, no gene assigned.
- H+ + NADPH + 2,3-Dihydrodipicolinate → NADP+ + 2,3,4,5-Tetrahydrodipicolinate in the cytosol. dihydrodipicolinate reductase (NADPH) (EC 1.3.1.26), no gene assigned.
- H2O + 2,3,4,5-Tetrahydrodipicolinate + Succinyl-CoA → CoA + N-Succinyl-2-L-amino-6-oxoheptanedioate in the cytosol. tetrahydrodipicolinate succinylase (EC 2.3.1.117), no gene assigned.